One subsystem of ZS_bin_18_pep (JianfengLiu1/Biohydrogen_GEMs_iMeta), a genome-scale metabolic model of an organism or community that the file does not name: 22 reactions and 9 genes.
The model file names no subsystems; reactions are grouped by the subsystem or pathway that their identifiers have in BiGG, VMH, KEGG or MetaCyc, so a group may be only a fragment of its pathway.

reaction | equation | compartment | EC | gene rule | PMID
Acetaldehyde reversible transport | Acetaldehyde [extracellular space] <-> Acetaldehyde [cytosol] | several | - | none (spontaneous) | -
N-acetyl-D-mannosamine transport via PTS | N-Acetyl-D-mannosamine [extracellular space] + Phosphoenolpyruvate [cytosol] -> N-Acetyl-D-mannosamine 6-phosphate [cytosol] + Pyruvate [cytosol] | several | - | ZS_bin_18_GM000327 | -
Benzoate transport (diffusion) | Benzoate [extracellular space] <-> Benzoate [cytosol] | several | - | none (spontaneous) | -
CO2 transporter via diffusion | CO2 [extracellular space] <-> CO2 [cytosol] | several | - | none (spontaneous) | -
Deoxycytidine transport in via proton symport | Deoxycytidine [extracellular space] + H+ [extracellular space] -> Deoxycytidine [cytosol] + H+ [cytosol] | several | - | - | -
Iron  II  transport | Fe2+ [extracellular space] -> Fe2+ [cytosol] | several | - | ZS_bin_18_GM000305 or ZS_bin_18_GM000582 | -
Fructose transport via PEP:Pyr PTS (f6p generating) | D-Fructose [extracellular space] + Phosphoenolpyruvate [cytosol] -> D-Fructose 6-phosphate [cytosol] + Pyruvate [cytosol] | several | - | ZS_bin_18_GM000141 or ZS_bin_18_GM000697 | -
Glycolate transport via proton symport, reversible | Glycolate [extracellular space] + H+ [extracellular space] -> Glycolate [cytosol] + H+ [cytosol] | several | - | - | -
Guanine transport | Guanine [extracellular space] <-> Guanine [cytosol] | several | - | ZS_bin_18_GM000570 | -
L methionine reversible transport via proton symport | H+ [extracellular space] + L-Methionine [extracellular space] -> H+ [cytosol] + L-Methionine [cytosol] | several | - | - | -
Phosphate reversible transport via symport | H+ [extracellular space] + Phosphate [extracellular space] -> H+ [cytosol] + Phosphate [cytosol] | several | - | ZS_bin_18_GM000024 | -
Putrescine/ornithine antiporter | Ornithine [cytosol] + Putrescine [extracellular space] <-> Ornithine [extracellular space] + Putrescine [cytosol] | several | - | ZS_bin_18_GM000335 | -
Spermidine transport in via proton antiport | H+ [extracellular space] + Spermidine [cytosol] -> H+ [cytosol] + Spermidine [extracellular space] | several | - | - | -
Thiamine transport in via proton symport | H+ [extracellular space] + Thiamin [extracellular space] -> H+ [cytosol] + Thiamin [cytosol] | several | - | - | -
Thymine reversible transport via facilated diffusion | Thymine [extracellular space] <-> Thymine [cytosol] | several | - | ZS_bin_18_GM000570 | -
Uracil transport via facilated diffusion | Uracil [extracellular space] <-> Uracil [cytosol] | several | - | ZS_bin_18_GM000570 | -
D xylose reversible transport | D-Xylose [extracellular space] <-> D-Xylose [cytosol] | several | - | ZS_bin_18_GM000090 | -
Boundary reactions, extracellular space, both ways: L Arabinitol; L-Glutamine; Nicotinate; Urea.
Boundary reactions, extracellular space, leaves the system: NMN.

Genes: ZS_bin_18_GM000327, ZS_bin_18_GM000305, ZS_bin_18_GM000582, ZS_bin_18_GM000141, ZS_bin_18_GM000697, ZS_bin_18_GM000570, ZS_bin_18_GM000024, ZS_bin_18_GM000335, ZS_bin_18_GM000090

Subsystem: Transport, extracellular